Model Exported from COBRA Toolbox (BioSystemsUM/merlinv4_paper): Porphyrin and chlorophyll metabolism
Organism: Toxoplasma gondii ME49
44 reactions and 54 genes.

- NADPH + 2 Aquacob(III)alamin ⇌ 2 H2O + NADP+ + H+ + 2 Cob(II)alamin in the unknownCompartment1. cob(II)alamin:NADP+ oxidoreductase;, encoded by TGME49_298990 or TGME49_219630 or TGME49_249320. Included by getKEGGModelForOrganism (using HMMs)
- Glycine + Succinyl-CoA ⇌ CoA + CO2 + 5-Aminolevulinate in the unknownCompartment1. succinyl-CoA:glycine C-succinyltransferase (decarboxylating), encoded by TGME49_258690 or TGME49_290980. Included by getKEGGModelForOrganism (using HMMs)
- 2 5-Aminolevulinate ⇌ 2 H2O + Porphobilinogen in the unknownCompartment1. 5-aminolevulinate hydro-lyase (adding 5-aminolevulinate and cyclizing; porphobilinogen-forming), encoded by PBGS. Included by getKEGGModelForOrganism (using HMMs)
- H2O + 4 Porphobilinogen ⇌ 4 Ammonia + Hydroxymethylbilane in the unknownCompartment1. porphobilinogen:(4-[2-carboxyethyl]-3-[carboxymethyl]pyrrol-2-yl)methyltransferase (hydrolysing);, encoded by TGME49_271420. Included by getKEGGModelForOrganism (using HMMs)
- Hydroxymethylbilane ⇌ H2O + Uroporphyrinogen III in the unknownCompartment1. Hydroxymethylbilane hydro-lyase(cyclizing), encoded by TGME49_264200. Included by getKEGGModelForOrganism (using HMMs)
- Uroporphyrinogen III ⇌ 4 CO2 + Coproporphyrinogen III in the unknownCompartment1. Uroporphyrinogen-III carboxy-lyase, encoded by TGME49_289940. Included by getKEGGModelForOrganism (using HMMs)
- Oxygen + Coproporphyrinogen III ⇌ 2 H2O + 2 CO2 + Protoporphyrinogen IX in the unknownCompartment1. Coproporphyrinogen:oxygen oxidoreductase(decarboxylating), encoded by TGME49_223020. Included by getKEGGModelForOrganism (using HMMs)
- 3 Oxygen + Protoporphyrinogen IX ⇌ 3 Hydrogen peroxide + Protoporphyrin in the unknownCompartment1. protoporphyrinogen-IX:oxygen oxidoreductase, encoded by TGME49_272490. Included by getKEGGModelForOrganism (using HMMs)
- Protoporphyrin + Fe2+ ⇌ Heme + 2 H+ in the unknownCompartment1. protoheme ferro-lyase (protoporphyrin-forming), encoded by TGME49_258650. Included by getKEGGModelForOrganism (using HMMs)
- Heme + Apocytochrome c → Cytochrome c in the unknownCompartment1. Cytochrome c apocytochrome-c-lyase, encoded by TGME49_293390 or TGME49_314042. Included by getKEGGModelForOrganism (using HMMs)
- H2O + Heme + trans,trans-Farnesyl diphosphate ⇌ Diphosphate + Heme O in the unknownCompartment1. (2E,6E)-farnesyl-diphosphate:protoheme IX farnesyltranstransferase, encoded by TGME49_206310. Included by getKEGGModelForOrganism (using HMMs)
- Heme O ⇌ Heme A in the unknownCompartment1. rxn05121, encoded by TGME49_228180. Included by getKEGGModelForOrganism (using HMMs)
- 2 S-Adenosyl-L-methionine + Coproporphyrinogen III ⇌ 2 CO2 + 2 L-Methionine + Protoporphyrinogen IX + 2 5'-Deoxyadenosine in the unknownCompartment1. coproporphyrinogen-III:S-adenosyl-L-methionine oxidoreductase(decarboxylating), encoded by ELP3 or TGME49_288640. Included by getKEGGModelForOrganism (using HMMs)
- 3 Oxygen + Coproporphyrinogen III ⇌ 3 Hydrogen peroxide + Coproporphyrin III in the unknownCompartment1. coproporphyrinogen-III:oxygen oxidoreductase (coproporphyrin-forming), encoded by TGME49_272490. Included by getKEGGModelForOrganism (using HMMs)
- 2 H+ + Fe-coproporphyrin III ⇌ Coproporphyrin III + Fe2+ in the unknownCompartment1. Fe-coproporphyrin-III ferro-lyase (coproporphyrin-III-forming), encoded by TGME49_258650. Included by getKEGGModelForOrganism (using HMMs)
- Oxygen + 4 H+ + 4 Fe2+ → 2 H2O + 4 Fe3+ in the unknownCompartment1. Fe(II):oxygen oxidoreductase;, encoded by TGME49_262810. Included by getKEGGModelForOrganism (using HMMs)
- 5-Aminolevulinate ⇌ (S)-4-Amino-5-oxopentanoate in the unknownCompartment1. (S)-4-Amino-5-oxopentanoate 4,5-aminomutase, encoded by TGME49_269110. Included by getKEGGModelForOrganism (using HMMs)
- NADPH + H+ + L-Glutamyl-tRNA(Glu) ⇌ NADP+ + tRNA(Glu) + (S)-4-Amino-5-oxopentanoate in the unknownCompartment1. L-glutamate-semialdehyde: NADP+ oxidoreductase(L-glutamyl-tRNA(Glu)-forming), encoded by TGME49_311500. Included by getKEGGModelForOrganism (using HMMs)
- ATP + L-Glutamate + tRNA(Glu) ⇌ Diphosphate + AMP + L-Glutamyl-tRNA(Glu) in the unknownCompartment1. L-glutamate:tRNA(Glu) ligase (AMP-forming), encoded by TGME49_219850 or TGME49_263870 or TGME49_241870 or TGME49_217460. Included by getKEGGModelForOrganism (using HMMs)
- NAD+ + Bilirubin ⇌ NADH + H+ + Biliverdin in the unknownCompartment1. Bilirubin:NAD+ oxidoreductase, encoded by TGME49_225880 or TGME49_267670. Included by getKEGGModelForOrganism (using HMMs)
- NADP+ + Bilirubin ⇌ NADPH + H+ + Biliverdin in the unknownCompartment1. Bilirubin:NADP+ oxidoreductase, encoded by TGME49_225880 or TGME49_267670. Included by getKEGGModelForOrganism (using HMMs)
- S-Adenosyl-L-methionine + Magnesium protoporphyrin ⇌ S-Adenosyl-L-homocysteine + Magnesium protoporphyrin monomethyl ester in the unknownCompartment1. S-adenosyl-L-methionine:magnesium-protoporphyrin-IX O-methyltransferase, encoded by PRMT4 or PMRT3 or TGME49_266850 or TGME49_248200 or TGME49_260610. Included by getKEGGModelForOrganism (using HMMs)
- H2O + N1-(5-Phospho-alpha-D-ribosyl)-5,6-dimethylbenzimidazole ⇌ Orthophosphate + alpha-Ribazole in the unknownCompartment1. alpha-ribazole 5-phosphate phosphatase, encoded by TGME49_273030. Included by getKEGGModelForOrganism (using HMMs)
- Uroporphyrinogen I ⇌ 4 CO2 + Coproporphyrinogen I in the unknownCompartment1. Uroporphyrinogen I carboxy-lyase, encoded by TGME49_289940. Included by getKEGGModelForOrganism (using HMMs)
- NADPH + H+ + Divinyl chlorophyllide a ⇌ NADP+ + Chlorophyllide in the unknownCompartment1. chlorophyllide-a:NADP+ oxidoreductase, encoded by TGME49_225880 or TGME49_270000 or TGME49_267670. Included by getKEGGModelForOrganism (using HMMs)
- NADP+ + Chlorophyllide ⇌ NADPH + H+ + Protochlorophyllide in the unknownCompartment1. Chlorophyllide-a:NADP+ 7,8-oxidoreductase, encoded by TGME49_294820 or TGME49_217740 or TGME49_290890 or TGME49_309265 or TGME49_260460. Included by getKEGGModelForOrganism (using HMMs)
- 2 ADP + 2 Orthophosphate + Oxidized ferredoxin + Chlorophyllide ⇌ 2 H2O + 2 ATP + Reduced ferredoxin + Protochlorophyllide in the unknownCompartment1. ATP-dependent ferredoxin:protochlorophyllide-a 7,8-oxidoreductase, encoded by TGME49_231190. Included by getKEGGModelForOrganism (using HMMs)
- Oxygen + 2 H+ + 2 Reduced ferredoxin + Pheophorbide a ⇌ 2 Oxidized ferredoxin + Red chlorophyll catabolite in the unknownCompartment1. pheophorbide-a,ferredoxin:oxygen oxidoreductase (biladiene-forming), encoded by TGME49_207620. Included by getKEGGModelForOrganism (using HMMs)
- NADPH + H+ + Divinylprotochlorophyllide ⇌ NADP+ + Protochlorophyllide in the unknownCompartment1. chlorophyllide-a:NADP+ oxidoreductase, encoded by TGME49_225880 or TGME49_270000 or TGME49_267670. Included by getKEGGModelForOrganism (using HMMs)
- H2O + Chlorophyll a ⇌ Phytol + Chlorophyllide in the unknownCompartment1. chlorophyll chlorophyllidohydrolase, encoded by TGME49_279380. Included by getKEGGModelForOrganism (using HMMs)
- H2O + Chlorophyll b ⇌ Phytol + Chlorophyllide b in the unknownCompartment1. chlorophyll chlorophyllidohydrolase, encoded by TGME49_279380. Included by getKEGGModelForOrganism (using HMMs)
- NADPH + Oxygen + H+ + 7(1)-Hydroxychlorophyllide a ⇌ 2 H2O + NADP+ + Chlorophyllide b in the unknownCompartment1. 7(1)-hydroxychlorophyllide-a,NADPH:oxygen 7(1)-oxidoreductase, encoded by TGME49_207620. Included by getKEGGModelForOrganism (using HMMs)
- NAD+ + 7(1)-Hydroxychlorophyllide a ⇌ NADH + H+ + Chlorophyllide b in the unknownCompartment1. 7(1)-hydroxychlorophyllide-a:NAD+ oxidoreductase, encoded by TGME49_294820 or TGME49_253960 or TGME49_217740 or TGME49_271888 or TGME49_269120 or HAD2SCP2 or TGME49_304470 or TGME49_313050 or TGME49_269400 or TGME49_226300 or TGME49_309265 or TGME49_260460 or TGME49_306450 or TGME49_231920. Included by getKEGGModelForOrganism (using HMMs)
- NADP+ + 7(1)-Hydroxychlorophyllide a ⇌ NADPH + H+ + Chlorophyllide b in the unknownCompartment1. 7(1)-hydroxychlorophyllide-a:NADP+ oxidoreductase, encoded by TGME49_294820 or TGME49_253960 or TGME49_217740 or TGME49_271888 or TGME49_269120 or HAD2SCP2 or TGME49_304470 or TGME49_313050 or TGME49_269400 or TGME49_226300 or TGME49_309265 or TGME49_260460 or TGME49_306450 or TGME49_231920. Included by getKEGGModelForOrganism (using HMMs)
- Phytyl diphosphate + Chlorophyllide b ⇌ Diphosphate + Chlorophyll b in the unknownCompartment1. chlorophyllide-b:phytyl-diphosphate phytyltransferase, encoded by TGME49_259130. Included by getKEGGModelForOrganism (using HMMs)
- NAD+ + 7(1)-Hydroxychlorophyll a ⇌ NADH + H+ + Chlorophyll b in the unknownCompartment1. 7(1)-hydroxychlorophyll-a:NAD+ oxidoreductase, encoded by TGME49_294820 or TGME49_253960 or TGME49_217740 or TGME49_271888 or TGME49_269120 or HAD2SCP2 or TGME49_304470 or TGME49_313050 or TGME49_269400 or TGME49_226300 or TGME49_309265 or TGME49_260460 or TGME49_306450 or TGME49_231920. Included by getKEGGModelForOrganism (using HMMs)
- NADP+ + 7(1)-Hydroxychlorophyll a ⇌ NADPH + H+ + Chlorophyll b in the unknownCompartment1. 7(1)-hydroxychlorophyll-a:NADP+ oxidoreductase, encoded by TGME49_294820 or TGME49_253960 or TGME49_217740 or TGME49_271888 or TGME49_269120 or HAD2SCP2 or TGME49_304470 or TGME49_313050 or TGME49_269400 or TGME49_226300 or TGME49_309265 or TGME49_260460 or TGME49_306450 or TGME49_231920. Included by getKEGGModelForOrganism (using HMMs)
- Chlorophyllide + Phytyl diphosphate ⇌ Diphosphate + Chlorophyll a in the unknownCompartment1. chlorophyllide-a:phytyl-diphosphate phytyltransferase, encoded by TGME49_259130. Included by getKEGGModelForOrganism (using HMMs)
- NADPH + Oxygen + H+ + Chlorophyllide ⇌ H2O + NADP+ + 7(1)-Hydroxychlorophyllide a in the unknownCompartment1. chlorophyllide-a,NADPH:oxygen 7(1)-oxidoreductase (hydroxylating), encoded by TGME49_207620. Included by getKEGGModelForOrganism (using HMMs)
- NADP+ + Divinyl chlorophyllide a ⇌ NADPH + H+ + Divinylprotochlorophyllide in the unknownCompartment1. chlorophyllide-a:NADP+ 7,8-oxidoreductase, encoded by TGME49_294820 or TGME49_217740 or TGME49_290890 or TGME49_309265 or TGME49_260460. Included by getKEGGModelForOrganism (using HMMs)
- 3 NADP+ + Bacteriochlorophyll a ⇌ 3 NADPH + 3 H+ + Geranylgeranyl bacteriochlorophyllide a in the unknownCompartment1. bacteriochlorophyll a:NADP+ oxidoreductase (geranylgeranyl-reducing), encoded by TGME49_265230. Included by getKEGGModelForOrganism (using HMMs)
- Geranylgeranyl diphosphate + Bacteriochlorophyllide a ⇌ Diphosphate + Geranylgeranyl bacteriochlorophyllide a in the unknownCompartment1. geranylgeranyl-diphosphate:bacteriochlorophyllide-a geranylgeranytransferase, encoded by TGME49_259130. Included by getKEGGModelForOrganism (using HMMs)
- Geranylgeranyl diphosphate + Bacteriochlorophyllide b → Diphosphate + Geranylgeranyl bacteriochlorophyllide b in the unknownCompartment1. geranylgeranyl-diphosphate:bacteriochlorophyllide-b geranylgeranytransferase, encoded by TGME49_259130. Included by getKEGGModelForOrganism (using HMMs)
- 3 NADPH + 3 H+ + Geranylgeranyl bacteriochlorophyllide b → 3 NADP+ + Bacteriochlorophyll b in the unknownCompartment1. bacteriochlorophyll-b:NADP+ oxidoreductase (geranylgeranyl-reducing), encoded by TGME49_265230. Included by getKEGGModelForOrganism (using HMMs)

Genes: PBGS, TGME49_262810, TGME49_271420, TGME49_298990, TGME49_219630, TGME49_249320, TGME49_258650, TGME49_258690, TGME49_290980, TGME49_269110, TGME49_225880, TGME49_267670, TGME49_293390, TGME49_314042, TGME49_264200, TGME49_289940, TGME49_223020, TGME49_272490, TGME49_294820, TGME49_217740, TGME49_290890, TGME49_309265, TGME49_260460, TGME49_311500, PRMT4, PMRT3, TGME49_266850, TGME49_248200, TGME49_260610, TGME49_273030, TGME49_219850, TGME49_263870, TGME49_241870, TGME49_217460, TGME49_279380, TGME49_270000, TGME49_231190, TGME49_259130, ELP3, TGME49_288640, TGME49_206310, TGME49_228180, TGME49_207620, TGME49_253960, TGME49_271888, TGME49_269120, HAD2SCP2, TGME49_304470, TGME49_313050, TGME49_269400, TGME49_226300, TGME49_306450, TGME49_231920, TGME49_265230